AGORA2 Enterococcus faecalis E1: Cell wall biosynthesis
Organism: Enterococcus faecalis E1
64 reactions and 27 genes.

1. CDP-glycerol polyglycerophosphate glycerophosphotransferase (CDPGLYCGPT)
   N-Acetyl-beta-D-mannosaminyl-1,4-N-acetyl-D- glucosaminyldiphosphoundecaprenol + 45 CDPglycerol <-> 45 CMP + 45 H+ + Prenol-45n teichoic acid  (cytosol)
   Genes: unknown gene and UO5_RS13945
   MetaNetX MNXR28650

2. D-alanine-polyphosphoribitol ligase (ALAPGPL)
   45 D-alanine + 45 ATP + Prenol-45n teichoic acid -> 45 AMP + 45 H2O + 45 Diphosphate + Prenol-45n teichoic acid-alanine substituted  (cytosol)
   Genes: UO5_RS15970 and UO5_RS15985 and UO5_RS15975 and UO5_RS15980
   MetaNetX MNXR28649

3. Teichoic acid D-alanine substituted export (TECAAE)
   Peptidoglycan polymer (n-1 subunits) + Prenol-45n teichoic acid-alanine substituted <-> glycerol teichoic acid (n=45), linked, D-ala substituted + Undecaprenyl phosphate  (cytosol)
   Genes: UO5_RS14015 and UO5_RS14020
   MetaNetX MNXR28654

4. UDP-N-acetylglucosamine:undecaprenylphosphate N-acetylglucosamine -1-phosphate transferase (ACGAMT), EC 2.7.8.33
   UDP-N-acetyl-alpha-D-glucosamine(2-) + Undecaprenyl phosphate -> UMP + Undecaprenyl diphospho N-acetyl-glucosamine  (cytosol)
   Genes: UO5_RS14075
   MetaNetX MNXR81467

5. Minor teichoic acid synthesis (n=30) (TECA4S)
   H2O + 30 UDP-N-acetyl-D-galactosamine(2-) + 30 UDPglucose <-> minor teichoic acid (acetylgalactosamine glucose phosphate, n=30) + 30 UDP + 30 UMP  (cytosol)
   MetaNetX MNXR84311

6. phospho-N-acetylmuramoyl-pentapeptide-transferase (gamma-glutamate) (PAPPT2), EC 2.7.8.13
   UDP-N-acetylmuramoyl-L-alanyl-gamma-D-glutamyl-L-lysyl-D-alanyl-D-alanine + Undecaprenyl phosphate -> Undecaprenyl-diphospho-N-acetylmuramoyl-L-alanyl-gamma-D-glutamyl-L-lysyl-D-alanyl-D-alanine + UMP  (cytosol)
   Genes: UO5_RS08815
   MetaNetX MNXR55822

7. UDP-N-acetylglucosamine-N-acetylmuramyl-(pentapeptide)pyrophosphoryl-undecaprenol N-acetylglucosamine transferase (UAGPT2), EC 2.4.1.227
   Undecaprenyl-diphospho-N-acetylmuramoyl-L-alanyl-gamma-D-glutamyl-L-lysyl-D-alanyl-D-alanine + UDP-N-acetyl-alpha-D-glucosamine(2-) -> H+ + Undecaprenyl-diphospho-N-acetylmuramoyl-(N-acetylglucosamine)-L-alanyl-gamma-D-glutamyl-L-lysyl-D-alanyl-D-alanine + UDP  (cytosol)
   Genes: UO5_RS08825
   MetaNetX MNXR55984

8. glutamine synthetase (uaaGgla) (GLNSP2), EC 6.3.1.2
   ATP + Ammonium + Undecaprenyl-diphospho-N-acetylmuramoyl-(N-acetylglucosamine)-L-alanyl-gamma-D-glutamyl-L-lysyl-D-alanyl-D-alanine -> ADP + H+ + phosphate + Undecaprenyl-diphospho-N-acetylmuramoyl-(N-acetylglucosamine)-L-alanyl-D-isoglutaminyl-L-lysyl-D-alanyl-D-alanine  (cytosol)
   Genes: UO5_RS13900
   MetaNetX MNXR83020

9. phospho-N-acetylmuramoyl-pentapeptide-transferase (meso-2,6-diaminopimelate) (PAPPT3), EC 2.7.8.13
   Undecaprenyl phosphate + UDP-N-acetylmuramoyl-L-alanyl-D-glutamyl-meso-2,6-diaminopimeloyl-D-alanyl-D-alanine -> Undecaprenyl-diphospho-N-acetylmuramoyl-L-alanyl-D-glutamyl-meso-2,6-diaminopimeloyl-D-alanyl-D-alanine + UMP  (cytosol)
   Genes: UO5_RS08815
   MetaNetX MNXR4101

10. UDP-N-acetylglucosamine-N-acetylmuramyl-(pentapeptide)pyrophosphoryl-undecaprenol N-acetylglucosamine transferase (UAGPT3), EC 2.4.1.227
   UDP-N-acetyl-alpha-D-glucosamine(2-) + Undecaprenyl-diphospho-N-acetylmuramoyl-L-alanyl-D-glutamyl-meso-2,6-diaminopimeloyl-D-alanyl-D-alanine -> H+ + Undecaprenyl-diphospho-N-acetylmuramoyl-(N-acetylglucosamine)-L-ala-D-glu-meso-2,6-diaminopimeloyl-D-ala-D-ala + UDP  (cytosol)
   Genes: UO5_RS08825
   MetaNetX MNXR55985

11. glutamine synthetase (uaagmda) (GLNSP3), EC 6.3.1.2
   ATP + Ammonium + Undecaprenyl-diphospho-N-acetylmuramoyl-(N-acetylglucosamine)-L-ala-D-glu-meso-2,6-diaminopimeloyl-D-ala-D-ala -> ADP + H+ + phosphate + Undecaprenyl-diphospho-N-acetylmuramoyl-(N-acetylglucosamine)-L-alanyl-D-glutaminyl-meso-2,6-diaminopimeloyl-D-alanyl-D-alanine  (cytosol)
   Genes: UO5_RS13900
   MetaNetX MNXR83021

12. Peptidoglycan subunit synthesis (PEPGLY)
   Peptidoglycan polymer (n-1 subunits) + H+ + Undecaprenyl-diphospho-N-acetylmuramoyl-(N-acetylglucosamine)-L-ala-D-glu-meso-2,6-diaminopimeloyl-D-ala-D-ala -> Peptidoglycan polymer (n subunits) + CO2 + Undecaprenyl diphosphate  (cytosol)
   Genes: UO5_RS12410 or UO5_RS09670 or UO5_RS07315
   MetaNetX MNXR67415

13. undecaprenyl-diphosphatase (UDCPDP), EC 3.6.1.27
   H2O + Undecaprenyl diphosphate -> H+ + phosphate + Undecaprenyl phosphate  (cytosol)
   Genes: UO5_RS14740
   MetaNetX MNXR55989

14. Teichoic acid glucose substituted export (TECAGE)
   Peptidoglycan polymer (n-1 subunits) + Prenol-45n teichoic acid-glucose substituted <-> glycerol teichoic acid (n=45), linked, glucose substituted + Undecaprenyl phosphate  (cytosol)
   Genes: UO5_RS14020 and UO5_RS14015
   MetaNetX MNXR28653

15. Teichoic acid unsubstituted export (TECAUE)
   Peptidoglycan polymer (n-1 subunits) + Prenol-45n teichoic acid <-> glycerol teichoic acid (n=45), linked, unsubstituted + Undecaprenyl phosphate  (cytosol)
   Genes: UO5_RS14015 and UO5_RS14020
   MetaNetX MNXR28652

16. Polyglycerol-phosphate alpha-glucosyltransferase (PGPGT)
   Prenol-45n teichoic acid + 45 UDPglucose <-> 45 H+ + Prenol-45n teichoic acid-glucose substituted + 45 UDP  (cytosol)
   MetaNetX MNXR80491

17. Ethanolamine ammonia-lyase (ETHAAL), EC 4.3.1.7
   Ethanolamine -> Acetaldehyde + Ammonium  (cytosol)
   Genes: UO5_RS11885 or UO5_RS11880
   Rhea 15316; KEGG R00749; MetaNetX MNXR97968

18. glucosamine-1-phosphate N-acetyltransferase (G1PACT), EC 2.3.1.157
   Acetyl-CoA + D-Glucosamine 1-phosphate -> N-Acetyl-D-glucosamine 1-phosphate + CoA + H+  (cytosol)
   Genes: 1158673.3.94_5_4.peg
   MetaNetX MNXR2417

19. glutamine synthetase (uaaAgld) (GLNSP1), EC 6.3.1.2
   ATP + Ammonium + Undecaprenyl-diphospho-N-acetylmuramoyl-(N-acetylglucosamine)-L-alanyl-D-glutamyl-L-lysyl-D-alanyl-D-alanine -> ADP + H+ + phosphate + Undecaprenyl-diphospho-N-acetylmuramoyl-(N-acetylglucosamine)-L-alanyl-D-glutaminyl-L-lysyl-D-alanyl-D-alanine  (cytosol)
   Genes: UO5_RS13900
   MetaNetX MNXR83019

20. Hexadecanoyl(palmitoyl)-glycerol-3-phosphate O-acyltransferase (HDG3PACT)
   Glycerol 3-phosphate + fa6coa,Iso-C16:0 CoA Isohexadecanoyl-CoA <-> 1-hexadecanoyl-sn-glycerol 3-phosphate + CoA  (cytosol)
   Genes: UO5_RS17920 and unknown gene
   MetaNetX MNXR80496

21. isoheptadecanoyl-UDP-glucosyltransferase (monoglucosyl) (IHDUDPMG)
   1,2-Diisoheptadecanoyl-sn-glycerol + UDPglucose <-> H+ + Monoglucosyl-1,2 diisoheptadecanoylglycerol + UDP  (cytosol)
   MetaNetX MNXR80528

22. isoheptadecanoyl-UDP-glucosyltransferase (diglucosyl) (IHDUDPG)
   Monoglucosyl-1,2 diisoheptadecanoylglycerol + UDPglucose <-> Diglucosyl-1,2 diisoheptadecanoylglycerol + H+ + UDP  (cytosol)
   MetaNetX MNXR80519

23. isoheptadecanoyl-lipoteichoic acid synthesis (n=24), linked, unsubstituted (TECA1SI17), EC 2.7.8.12
   24 CDPglycerol + Diglucosyl-1,2 diisoheptadecanoylglycerol <-> 24 CMP + 24 H+ + Isoheptadecanoyllipoteichoic acid (n=24), linked, unsubstituted  (cytosol)
   Genes: UO5_RS13945
   MetaNetX MNXR28749

24. Isoheptadecanoyl-lipoteichoic acid synthesis n=24 linked glucose substituted (TECA2SI17)
   Isoheptadecanoyllipoteichoic acid (n=24), linked, unsubstituted + 24 UDPglucose <-> 24 H+ + Isoheptadecanoyllipoteichoic acid (n=24), linked, glucose substituted + 24 UDP  (cytosol)
   MetaNetX MNXR80537

25. Isoheptadecanoyl-lipoteichoic acid synthesis n=24 unlinked D-alanine substituted (TECA3SI17)
   24 D-alanine + 24 ATP + Isoheptadecanoyllipoteichoic acid (n=24), linked, unsubstituted -> 24 AMP + 24 H2O + Isoheptadecanoyllipoteichoic acid (n=24), linked, D-alanine substituted + 24 Diphosphate  (cytosol)
   Genes: UO5_RS15970
   MetaNetX MNXR28776

26. isoheptadecanoyl-lipoteichoic acid synthesis (n=24), linked, N-acetylglucosamine substituted (TECA5SI17), EC 2.7.8.-
   Isoheptadecanoyllipoteichoic acid (n=24), linked, unsubstituted + 24 UDP-N-acetyl-alpha-D-glucosamine(2-) <-> 24 H+ + Isoheptadecanoyllipoteichoic acid (n=24), linked, N-acetyl-D-glucosamine + 24 UDP  (cytosol)
   Genes: UO5_RS14075
   MetaNetX MNXR67457

27. phosphoglucosamine mutase (PGAMT), EC 5.4.2.10
   D-Glucosamine 1-phosphate <-> D-Glucosamine 6-phosphate  (cytosol)
   Genes: 1158673.3.1890_3.peg or 1158673.3.2049_3.peg or 1158673.3.608_3.peg
   MetaNetX MNXR4183

28. Stearoyl-glycerol-3-phosphate O-acyltransferase (SGAT)
   Glycerol 3-phosphate + Stearoyl-CoA (n-C18:0CoA) -> 1-octadecanoyl-sn-glycerol 3-phosphate + CoA  (cytosol)
   Genes: UO5_RS17920 and unknown gene
   MetaNetX MNXR92341

29. Stearoyl-UDP-glucosyltransferase monoglucosyl (SUDPMGT)
   1,2-Diacyl-sn-glycerol (dioctadecanoyl, n-C18:0) + UDPglucose -> H+ + Monoglucosyl-1,2 distearoylglycerol + UDP  (cytosol)
   MetaNetX MNXR94335

30. Stearoyl-UDP-glucosyltransferase diglucosyl (SUDPDGT)
   Monoglucosyl-1,2 distearoylglycerol + UDPglucose -> Diglucosyl-1,2 distearoylglycerol + H+ + UDP  (cytosol)
   MetaNetX MNXR80518

31. stearoyl-lipoteichoic acid synthesis (n=24), linked, unsubstituted (TECA1S180), EC 2.7.8.12
   24 CDPglycerol + Diglucosyl-1,2 distearoylglycerol <-> 24 CMP + 24 H+ + Stearoyllipoteichoic acid (n=24), linked, unsubstituted  (cytosol)
   Genes: UO5_RS13945
   MetaNetX MNXR28748

32. Stearoyl-lipoteichoic acsd synthesis n=24 linked glucose substituted (TECA2S180)
   Stearoyllipoteichoic acid (n=24), linked, unsubstituted + 24 UDPglucose <-> 24 H+ + Stearoyllipoteichoic acid (n=24), linked, glucose substituted + 24 UDP  (cytosol)
   MetaNetX MNXR80536

33. Stearoyl-lipoteichoic acid synthesis n=24 unlinked D-alanine substituted (TECA3S180)
   24 D-alanine + 24 ATP + Stearoyllipoteichoic acid (n=24), linked, unsubstituted -> 24 AMP + 24 H2O + 24 Diphosphate + Stearoyllipoteichoic acid (n=24), linked, D-alanine substituted  (cytosol)
   Genes: UO5_RS15970
   MetaNetX MNXR28775

34. stearoyl-lipoteichoic acid synthesis (n=24), linked, N-acetylglucosamine substituted (TECA5S180), EC 2.7.8.-
   Stearoyllipoteichoic acid (n=24), linked, unsubstituted + 24 UDP-N-acetyl-alpha-D-glucosamine(2-) <-> 24 H+ + Stearoyllipoteichoic acid (n=24), linked, N-acetyl-D-glucosamine + 24 UDP  (cytosol)
   Genes: UO5_RS14075
   MetaNetX MNXR67456

35. Tetradecanoyl-CoA(myristoyl)-glycerol-3-phosphate O-acyltransferase (TDG3PACT)
   Glycerol 3-phosphate + Tetradecanoyl-CoA (n-C14:0CoA) <-> 1-tetradecanoyl-sn-glycerol 3-phosphate + CoA  (cytosol)
   Genes: UO5_RS17920 and unknown gene
   MetaNetX MNXR28660

36. DTDP-4-Dehydrorhamnose 3, 5-Epimerase (TDPDRE), EC 5.1.3.13
   dTDP-4-dehydro-6-deoxy-alpha-D-glucose(2-) -> dTDP-4-dehydro-6-deoxy-L-mannose(2-)  (cytosol)
   Genes: UO5_RS14050
   MetaNetX MNXR74752

37. myristoyl-lipoteichoic acid synthesis (n=24), linked, unsubstituted (TECA1S140), EC 2.7.8.12
   24 CDPglycerol + Diglucosyl-1,2 dimyristoylglycerol <-> 24 CMP + 24 H+ + Myristoyllipoteichoic acid (n=24), linked, unsubstituted  (cytosol)
   Genes: UO5_RS13945
   MetaNetX MNXR28747

38. Myristoyl-lipoteichoic acid synthesis n=24 unlinked D-alanine substituted (TECA3S140)
   24 D-alanine + 24 ATP + Myristoyllipoteichoic acid (n=24), linked, unsubstituted -> 24 AMP + 24 H2O + Myristoyllipoteichoic acid (n=24), linked, D-alanine substituted + 24 Diphosphate  (cytosol)
   Genes: UO5_RS15970
   MetaNetX MNXR94336

39. myristoyl-lipoteichoic acid synthesis (n=24), linked, N-acetylglucosamine substituted (TECA5S140), EC 2.7.8.-
   Myristoyllipoteichoic acid (n=24), linked, unsubstituted + 24 UDP-N-acetyl-alpha-D-glucosamine(2-) <-> 24 H+ + Myristoyllipoteichoic acid (n=24), linked, N-acetyl-D-glucosamine + 24 UDP  (cytosol)
   Genes: UO5_RS14075
   MetaNetX MNXR67455

40. palmitoyl-lipoteichoic acid synthesis (n=24), linked, unsubstituted (TECA1S160), EC 2.7.8.12
   24 CDPglycerol + Diglucosyl-1,2 dipalmitoylglycerol <-> 24 CMP + 24 H+ + Palmitoyllipoteichoic acid (n=24), linked, unsubstituted  (cytosol)
   Genes: UO5_RS13945
   MetaNetX MNXR28746

41. Palmitoyl-lipoteichoic acid synthesis n=24 unlinked D-alanine substituted (TECA3S160)
   24 D-alanine + 24 ATP + Palmitoyllipoteichoic acid (n=24), linked, unsubstituted -> 24 AMP + 24 H2O + Palmitoyllipoteichoic acid (n=24), linked, D-alanine substituted + 24 Diphosphate  (cytosol)
   Genes: UO5_RS15970
   MetaNetX MNXR28773

42. palmitoyl-lipoteichoic acid synthesis (n=24), linked, N-acetylglucosamine substituted (TECA5S160), EC 2.7.8.-
   Palmitoyllipoteichoic acid (n=24), linked, unsubstituted + 24 UDP-N-acetyl-alpha-D-glucosamine(2-) <-> 24 H+ + Palmitoyllipoteichoic acid (n=24), linked, N-acetyl-D-glucosamine + 24 UDP  (cytosol)
   Genes: UO5_RS14075
   MetaNetX MNXR67454

43. anteisopentadecanoyl-lipoteichoic acid synthesis (n=24), linked, unsubstituted (TECA1SAI15), EC 2.7.8.12
   24 CDPglycerol + Diglucosyl-1,2 dianteisopentadecanoylglycerol <-> Anteisopentadecanoyllipoteichoic acid (n=24), linked, unsubstituted + 24 CMP + 24 H+  (cytosol)
   Genes: UO5_RS13945
   MetaNetX MNXR28753

44. Anteisopentadecanoyl-lipoteichoic acid synthesis n=24 unlinked D-alanine substituted (TECA3SAI15)
   Anteisopentadecanoyllipoteichoic acid (n=24), linked, unsubstituted + 24 D-alanine + 24 ATP -> Anteisopentadecanoyllipoteichoic acid (n=24), linked, D-alanine substituted + 24 AMP + 24 H2O + 24 Diphosphate  (cytosol)
   Genes: UO5_RS15970
   MetaNetX MNXR80543

45. anteisopentadecanoyl-lipoteichoic acid synthesis (n=24), linked, N-acetylglucosamine substituted (TECA5SAI15), EC 2.7.8.-
   Anteisopentadecanoyllipoteichoic acid (n=24), linked, unsubstituted + 24 UDP-N-acetyl-alpha-D-glucosamine(2-) <-> Anteisopentadecanoyllipoteichoic acid (n=24), linked, N-acetyl-D-glucosamine + 24 H+ + 24 UDP  (cytosol)
   Genes: UO5_RS14075
   MetaNetX MNXR67461

46. anteisoheptadecanoyl-lipoteichoic acid synthesis (n=24), linked, unsubstituted (TECA1SAI17), EC 2.7.8.12
   24 CDPglycerol + Diglucosyl-1,2 dianteisoheptadecanoylglycerol <-> Anteisoheptadecanoyllipoteichoic acid (n=24), linked, unsubstituted + 24 CMP + 24 H+  (cytosol)
   Genes: UO5_RS13945
   MetaNetX MNXR28750

47. Anteisoheptadecanoyl-lipoteichoic acid synthesis n=24 linked glucose substituted (TECA2SAI17)
   Anteisoheptadecanoyllipoteichoic acid (n=24), linked, unsubstituted + 24 UDPglucose <-> Anteisoheptadecanoyllipoteichoic acid (n=24), linked, glucose substituted + 24 H+ + 24 UDP  (cytosol)
   MetaNetX MNXR80538

48. Anteisoheptadecanoyl-lipoteichoic acid synthesis n=24 unlinked D-alanine substituted (TECA3SAI17)
   Anteisoheptadecanoyllipoteichoic acid (n=24), linked, unsubstituted + 24 D-alanine + 24 ATP -> Anteisoheptadecanoyllipoteichoic acid (n=24), linked, D-alanine substituted + 24 AMP + 24 H2O + 24 Diphosphate  (cytosol)
   Genes: UO5_RS15970
   MetaNetX MNXR28777

49. anteisoheptadecanoyl-lipoteichoic acid synthesis (n=24), linked, N-acetylglucosamine substituted (TECA5SAI17), EC 2.7.8.-
   Anteisoheptadecanoyllipoteichoic acid (n=24), linked, unsubstituted + 24 UDP-N-acetyl-alpha-D-glucosamine(2-) <-> Anteisoheptadecanoyllipoteichoic acid (n=24), linked, N-acetyl-D-glucosamine + 24 H+ + 24 UDP  (cytosol)
   Genes: UO5_RS14075
   MetaNetX MNXR67458

50. isotetradecanoyl-lipoteichoic acid synthesis (n=24), linked, unsubstituted (TECA1SI14), EC 2.7.8.12
   24 CDPglycerol + Diglucosyl-1,2 diisotetradecanoylglycerol <-> 24 CMP + 24 H+ + Isotetradecanoyllipoteichoic acid (n=24), linked, unsubstituted  (cytosol)
   Genes: UO5_RS13945
   MetaNetX MNXR28751

51. Isotetradecanoyl-lipoteichoic acid synthesis n=24 unlinked D-alanine substituted (TECA3SI14)
   24 D-alanine + 24 ATP + Isotetradecanoyllipoteichoic acid (n=24), linked, unsubstituted -> 24 AMP + 24 H2O + Isotetradecanoyllipoteichoic acid (n=24), linked, D-alanine substituted + 24 Diphosphate  (cytosol)
   Genes: UO5_RS15970
   MetaNetX MNXR28778

52. isotetradecanoyl-lipoteichoic acid synthesis (n=24), linked, N-acetylglucosamine substituted (TECA5SI14), EC 2.7.8.-
   Isotetradecanoyllipoteichoic acid (n=24), linked, unsubstituted + 24 UDP-N-acetyl-alpha-D-glucosamine(2-) <-> 24 H+ + Isotetradecanoyllipoteichoic acid (n=24), linked, N-acetyl-D-glucosamine + 24 UDP  (cytosol)
   Genes: UO5_RS14075
   MetaNetX MNXR67459

53. isopentadecanoyl-lipoteichoic acid synthesis (n=24), linked, unsubstituted (TECA1SI15), EC 2.7.8.12
   24 CDPglycerol + Diglucosyl-1,2 diisopentadecanoylglycerol <-> 24 CMP + 24 H+ + Isopentadecanoyllipoteichoic acid (n=24), linked, unsubstituted  (cytosol)
   Genes: UO5_RS13945
   MetaNetX MNXR28752

54. Isopentadecanoyl-lipoteichoic acid synthesis n=24 unlinked D-alanine substituted (TECA3SI15)
   24 D-alanine + 24 ATP + Isopentadecanoyllipoteichoic acid (n=24), linked, unsubstituted -> 24 AMP + 24 H2O + Isopentadecanoyllipoteichoic acid (n=24), linked, D-alanine substituted + 24 Diphosphate  (cytosol)
   Genes: UO5_RS15970
   MetaNetX MNXR28779

55. isopentadecanoyl-lipoteichoic acid synthesis (n=24), linked, N-acetylglucosamine substituted (TECA5SI15), EC 2.7.8.-
   Isopentadecanoyllipoteichoic acid (n=24), linked, unsubstituted + 24 UDP-N-acetyl-alpha-D-glucosamine(2-) <-> 24 H+ + Isopentadecanoyllipoteichoic acid (n=24), linked, N-acetyl-D-glucosamine + 24 UDP  (cytosol)
   Genes: UO5_RS14075
   MetaNetX MNXR67460

56. isohexadecanoyl-lipoteichoic acid synthesis (n=24), linked, unsubstituted (TECA1SI16), EC 2.7.8.12
   24 CDPglycerol + Diglucosyl-1,2 diisohexadecanoylglycerol <-> 24 CMP + 24 H+ + Isohexadecanoyllipoteichoic acid (n=24), linked, unsubstituted  (cytosol)
   Genes: UO5_RS13945
   MetaNetX MNXR28754

57. Isohexadecanoyl-lipoteichoic acid synthesis n=24 unlinked D-alanine substituted (TECA3SI16)
   24 D-alanine + 24 ATP + Isohexadecanoyllipoteichoic acid (n=24), linked, unsubstituted -> 24 AMP + 24 H2O + Isohexadecanoyllipoteichoic acid (n=24), linked, D-alanine substituted + 24 Diphosphate  (cytosol)
   Genes: UO5_RS15970
   MetaNetX MNXR28781

58. isohexadecanoyl-lipoteichoic acid synthesis (n=24), linked, N-acetylglucosamine substituted (TECA5SI16), EC 2.7.8.-
   Isohexadecanoyllipoteichoic acid (n=24), linked, unsubstituted + 24 UDP-N-acetyl-alpha-D-glucosamine(2-) <-> 24 H+ + Isohexadecanoyllipoteichoic acid (n=24), linked, N-acetyl-D-glucosamine + 24 UDP  (cytosol)
   Genes: UO5_RS14075
   MetaNetX MNXR67462

59. UDP-N-acetylenolpyruvoylglucosamine reductase (UAPGR), EC 1.1.1.158
   H+ + NADPH + UDP-N-acetyl-3-O-(1-carboxyvinyl)-D-glucosamine -> NADP+ + UDP-N-acetylmuramate  (cytosol)
   Genes: UO5_RS15910
   MetaNetX MNXR55988

60. UDP-N-acetylmuramoyl-L-alanine synthetase (UAMAS), EC 6.3.2.8
   L-alanine + ATP + UDP-N-acetylmuramate -> ADP + H+ + phosphate + UDP-N-acetylmuramoyl-L-alanine  (cytosol)
   Genes: UO5_RS12995
   MetaNetX MNXR55986

61. UDP-N-acetylmuramoyl-L-alanyl-D-glutamate synthetase (UAMAGS), EC 6.3.2.9
   ATP + D-Glutamate + UDP-N-acetylmuramoyl-L-alanine -> ADP + H+ + phosphate + UDP-N-acetylmuramoyl-L-alanyl-D-glutamate  (cytosol)
   Genes: UO5_RS08820
   MetaNetX MNXR5205

62. UDP-N-acetylmuramoyl-L-alanyl-D-glutamyl-meso-2,6-diaminopimelate synthetase (UAAGDS), EC 6.3.2.13
   meso-2,6-Diaminoheptanedioate + ATP + UDP-N-acetylmuramoyl-L-alanyl-D-glutamate -> ADP + H+ + phosphate + UDP-N-acetylmuramoyl-L-alanyl-D-gamma-glutamyl-meso-2,6-diaminopimelate  (cytosol)
   MetaNetX MNXR5186

63. UDP-N-acetylmuramoyl-L-alanyl-D-glutamyl-meso-2,6-diaminopimeloyl-D-alanyl-D-alanine synthetase (UGMDDS), EC 6.3.2.15
   D-Alanyl-D-alanine + ATP + UDP-N-acetylmuramoyl-L-alanyl-D-gamma-glutamyl-meso-2,6-diaminopimelate -> ADP + H+ + phosphate + UDP-N-acetylmuramoyl-L-alanyl-D-glutamyl-meso-2,6-diaminopimeloyl-D-alanyl-D-alanine  (cytosol)
   MetaNetX MNXR5251

64. Undecaprenyl diphosphate synthase (UDCPDPS), EC 2.5.1.31
   Farnesyl diphosphate + 8 Isopentenyl diphosphate -> 8 Diphosphate + Undecaprenyl diphosphate  (cytosol)
   Genes: UO5_RS14960
   MetaNetX MNXR55990